Thiamine metabolism in Desulfovibrio legallii
Subsystem of 571438.0 (lanl/friendlyNets), a genome-scale metabolic model of Desulfovibrio legallii. It holds 10 reactions and 6 genes.
The model file names no subsystems; reactions are grouped by the subsystem or pathway that their identifiers have in BiGG, VMH, KEGG or MetaCyc, so a group may be only a fragment of its pathway.

reaction | equation | compartment | EC | gene rule | PMID
1-Deoxy-D-xylulose-5-phosphate pyruvate-lyase (carboxylating) | Pyruvate + H+ + Glyceraldehyde3-phosphate => CO2 + 1-deoxy-D-xylulose5-phosphate | cytosol | 2.2.1.7 | SDF07781.1 | -
Thiamin hydrolase | H2O + Thiamin => H+ + Toxopyrimidine + 4-Methyl-5--2-hydroxyethyl-thiazole | cytosol | 3.5.99.2 | - | -
ATP:4-amino-5-hydroxymethyl-2-methylpyrimidine 5-phosphotransferase | Toxopyrimidine + ATP => 4-Amino-5-phosphomethyl-2-methylpyrimidine + ADP + H+ | cytosol | 2.7.1.49 | SDF06669.1 | -
ATP:4-amino-2-methyl-5-phosphomethylpyrimidine phosphotransferase | ATP + H+ + 4-Amino-5-phosphomethyl-2-methylpyrimidine => ADP + 4-Amino-2-methyl-5-diphosphomethylpyrimidine | cytosol | 2.7.4.7 | SDF06669.1 | -
2-methyl-4-amino-5-hydroxymethylpyrimidine-diphosphate:4-methyl-5-(2-phosphoethyl)-thiazole 2-methyl-4-aminopyridine-5-methenyltransferase | 4-Methyl-5--2-phosphoethyl-thiazole + 4-Amino-2-methyl-5-diphosphomethylpyrimidine => Thiamine phosphate + PPi | cytosol | 2.5.1.3 | SDF15518.1 | -
ATP:thiamin-phosphate phosphotransferase | ATP + H+ + Thiamine phosphate => ADP + TPP | cytosol | 2.7.4.16 | SDF54003.1 | -
thiamine-phosphate diphosphorylase | 2-(2-Carboxy-4-methylthiazol-5-yl)ethyl phosphate + 2 H+ + 4-Amino-2-methyl-5-diphosphomethylpyrimidine => CO2 + PPi + Thiamine phosphate | cytosol | 2.5.1.3 | SDF15518.1 | -
thiC (gene name) | S-Adenosyl-L-methionine + AIR <=> CO + Formate + L-Methionine + H+ + 4-Amino-5-phosphomethyl-2-methylpyrimidine + 5'-Deoxyadenosine | cytosol | 4.1.99.17 | SDF90005.1 | -
rxn02485 | Toxopyrimidine => AIR | cytosol | - | - | -
ATP:4-methyl-5-(2-hydroxyethyl)-thiazole 2-phosphotransferase | 4-Methyl-5--2-hydroxyethyl-thiazole + ATP => ADP + H+ + 4-Methyl-5--2-phosphoethyl-thiazole | cytosol | 2.7.1.50 | SDF18980.1 | -